Cardiolipin Biosynthesis CL(20:4(8Z,11Z,14Z,17Z)/20:2(11Z,14Z)/18:2(9Z,12Z)/18:2(9Z,12Z)) (SMP0095283, PW096304)

Organism: Rattus norvegicus
Category: Metabolite Pathway / Metabolic

Description:
Cardiolipin (CL) is an important component of the inner mitochondrial membrane where it constitutes about 20% of the total lipid composition. It is essential for the optimal function of numerous enzymes that are involved in mitochondrial energy metabolism (Wikipedia). Cardiolipin biosynthesis occurs mainly in the mitochondria, but there also exists an alternative synthesis route for CDP-diacylglycerol that takes place in the endoplasmic reticulum. This second route may supplement this pathway. All membrane-localized enzymes are coloured dark green in the image. First, dihydroxyacetone phosphate (or glycerone phosphate) from glycolysis is used by the cytosolic enzyme glycerol-3-phosphate dehydrogenase [NAD(+)] to synthesize sn-glycerol 3-phosphate. Second, the mitochondrial outer membrane enzyme glycerol-3-phosphate acyltransferase esterifies an acyl-group to the sn-1 position of sn-glycerol 3-phosphate to form 1-acyl-sn-glycerol 3-phosphate (lysophosphatidic acid or LPA). Third, the enzyme 1-acyl-sn-glycerol-3-phosphate acyltransferase converts LPA into phosphatidic acid (PA or 1,2-diacyl-sn-glycerol 3-phosphate) by esterifying an acyl-group to the sn-2 position of the glycerol backbone. PA is then transferred to the inner mitochondrial membrane to continue cardiolipin synthesis. Fourth, magnesium-dependent phosphatidate cytidylyltransferase catalyzes the conversion of PA into CDP-diacylglycerol. Fifth, CDP-diacylglycerol--glycerol-3-phosphate 3-phosphatidyltransferase synthesizes phosphatidylglycerophosphate (PGP). Sixth, phosphatidylglycerophosphatase and protein-tyrosine phosphatase dephosphorylates PGP to form phosphatidylglycerol (PG). Last, cardiolipin synthase catalyzes the synthesis of cardiolipin by transferring a phosphatidyl group from a second CDP-diacylglycerol to PG. It requires a divalent metal cation cofactor.

Reactions and transport:
1. NADH + Dihydroxyacetone phosphate + Hydrogen Ion => NAD + Glycerol 3-phosphate; catalyst: Glycerol-3-phosphate dehydrogenase [NAD(+)], cytoplasmic (Gpd1l)
2. Eicosatetraenoyl-CoA + Glycerol 3-phosphate => Coenzyme A + LPA(20:4(8Z,11Z,14Z,17Z)/0:0); catalyst: Glycerol-3-phosphate acyltransferase 2, mitochondrial (Gpat2)
3. LPA(20:4(8Z,11Z,14Z,17Z)/0:0) + Eicosadienoyl-CoA => Coenzyme A + PA(20:4(8Z,11Z,14Z,17Z)/20:2(11Z,14Z)); catalyst: 1-acylglycerol-3-phosphate O-acyltransferase 1
4. Transport: PA(20:4(8Z,11Z,14Z,17Z)/20:2(11Z,14Z)) [Mitochondrial Outer Membrane] => PA(20:4(8Z,11Z,14Z,17Z)/20:2(11Z,14Z)) [Mitochondrial Inner Membrane]
5. Cytidine triphosphate + PA(20:4(8Z,11Z,14Z,17Z)/20:2(11Z,14Z)) => CDP-DG(20:4(8Z,11Z,14Z,17Z)/20:2(11Z,14Z)) + Pyrophosphate; catalyst: Phosphatidate cytidylyltransferase (Cds2); EC 2.7.7.41
6. CDP-DG(20:4(8Z,11Z,14Z,17Z)/20:2(11Z,14Z)) + Glycerol 3-phosphate => Cytidine monophosphate + PGP(20:4(8Z,11Z,14Z,17Z)/20:2(11Z,14Z)); catalyst: CDP-diacylglycerol--glycerol-3-phosphate 3-phosphatidyltransferase (Pgs1); EC 2.7.8.5
7. Water + PGP(20:4(8Z,11Z,14Z,17Z)/20:2(11Z,14Z)) => PG(20:4(8Z,11Z,14Z,17Z)/20:2(11Z,14Z)) + Phosphate; catalyst: Phosphatidylglycerophosphatase and protein-tyrosine phosphatase 1 (Ptpmt1)
8. PG(20:4(8Z,11Z,14Z,17Z)/20:2(11Z,14Z)) + CDP-DG(18:2(9Z,12Z)/18:2(9Z,12Z)) => Cytidine monophosphate + CL(20:4(8Z,11Z,14Z,17Z)/20:2(11Z,14Z)/18:2(9Z,12Z)/18:2(9Z,12Z)); catalyst: Cardiolipin synthase (CMP-forming) (Crls1)

Linked pathways:
Glycolysis via Dihydroxyacetone phosphate

Proteins:
Phosphatidate cytidylyltransferase (Cds2, G3V8W2); Phosphatidylglycerophosphatase and protein-tyrosine phosphatase 1 (Ptpmt1, G3V7B6); CDP-diacylglycerol--glycerol-3-phosphate 3-phosphatidyltransferase (Pgs1, D4A5W8); Cardiolipin synthase (CMP-forming) (Crls1, Q5U2V5); Glycerol-3-phosphate dehydrogenase [NAD(+)] (Gpd1l, D3ZAP9); Glycerol-3-phosphate acyltransferase 2, mitochondrial (Gpat2, D3ZI76); 1-acylglycerol-3-phosphate O-acyltransferase 1

Metabolites:
CDP-DG(18:2(9Z,12Z)/18:2(9Z,12Z)); CDP-DG(20:4(8Z,11Z,14Z,17Z)/20:2(11Z,14Z)); CL(20:4(8Z,11Z,14Z,17Z)/20:2(11Z,14Z)/18:2(9Z,12Z)/18:2(9Z,12Z)); Coenzyme A; Cytidine monophosphate; Cytidine triphosphate; Dihydroxyacetone phosphate; Eicosadienoyl-CoA; Eicosatetraenoyl-CoA; Glycerol 3-phosphate; Hydrogen Ion; LPA(20:4(8Z,11Z,14Z,17Z)/0:0); NAD; NADH; PA(20:4(8Z,11Z,14Z,17Z)/20:2(11Z,14Z)); PG(20:4(8Z,11Z,14Z,17Z)/20:2(11Z,14Z)); PGP(20:4(8Z,11Z,14Z,17Z)/20:2(11Z,14Z)); Phosphate; Pyrophosphate; Water

References:
PMID 15057822, PMID 22673903, PMID 15489334, PMID 15632090